A KEGG organism pathway
Organism: Anaplasma marginale Gypsy Plains (Prokaryotes > Bacteria > Alphaproteobacteria > Anaplasma)
The steps and any description are KEGG's general ones. This genome's genes are matched to them by orthology.

## Reactions
  [Dihydrolipoyllysine-residue succinyltransferase] S-glutaryldihydrolipoyllysine => Glutaryl-CoA. Glutaryl-CoA + Enzyme N6-(dihydrolipoyl)lysine <=> CoA + [Dihydrolipoyllysine-residue succinyltransferase] S-glutaryldihydrolipoyllysine (R02571, EC 2.3.1.61). Catalysed by 2-oxoglutarate dehydrogenase E2 component (dihydrolipoamide succinyltransferase): U128_04230.
  Enzyme N6-(dihydrolipoyl)lysine => Enzyme N6-(lipoyl)lysine. Enzyme N6-(dihydrolipoyl)lysine + NAD+ <=> Enzyme N6-(lipoyl)lysine + NADH + H+ (R07618, EC 1.8.1.4). Catalysed by dihydrolipoyl dehydrogenase: U128_00785, U128_03080.

This pathway is Lysine degradation - Anaplasma marginale Gypsy Plains.
KEGG pathway amp00310
Class: Metabolism > Amino acid metabolism
